Galactose metabolism in Lactobacillus johnsonii DPC 6026
Subsystem of AGORA2 Lactobacillus johnsonii DPC 6026, a genome-scale metabolic model of Lactobacillus johnsonii DPC 6026, version 2.01. It holds 7 reactions and 11 genes.
Reactions are grouped by the subsystem they have in other AGORA2 strains.

- H2O + Lactose 6-phosphate <=> 6-Phospho-D-galactose + beta D-glucose in the cytoplasm. 6-phospho-beta-galactosidase (EC 3.2.1.85), encoded by 909954.6.peg.558. MetaNetX MNXR59466.
- H2O + Lactose => D-Galactose + D-glucose in the cytoplasm. b-galactosidase (EC 3.2.1.23), encoded by 909954.6.peg.580 or 909954.6.peg.1358 or 909954.6.peg.1362 or 909954.6.peg.1361. MetaNetX MNXR93705.
- ATP + D-Galactose => ADP + D-galactopyranose 1-phosphate + H+ in the cytoplasm. Galactokinase (EC 2.7.1.6), encoded by 909954.6.peg.1357. MetaNetX MNXR32659.
- D-galactopyranose 1-phosphate + H+ + UTP <=> Diphosphate + UDP-D-galactose(2-) in the cytoplasm. Galactose-1-Phosphate Uridylyltransferase (EC 2.7.7.10, 2.7.7.64), encoded by 909954.6.peg.1356 or 909954.6.peg.1765. Rhea 14212; KEGG R00502; MetaNetX MNXR100014.
- UDPglucose <=> UDP-D-galactose(2-) in the cytoplasm. UDPglucose 4-Epimerase (EC 5.1.3.2), encoded by 909954.6.peg.1587 or 909954.6.peg.1363. KEGG R00291; MetaNetX MNXR105057.
- D-galactopyranose 1-phosphate + UDPglucose <=> D-Glucose 1-phosphate + UDP-D-galactose(2-) in the cytoplasm. UDPglucose-Hexose-1-Phosphate Uridylyltransferase (EC 2.7.7.12), no gene assigned. KEGG R00955; MetaNetX MNXR105090.
- D-Glucose 1-phosphate + H+ + UTP <=> Diphosphate + UDPglucose in the cytoplasm. UTP-Glucose-1-Phosphate Uridylyltransferase (EC 2.7.7.9), encoded by 909954.6.peg.666. MetaNetX MNXR69105.